Cholesterol Metabolism in an organism or community that the file does not name
Subsystem of ReconX (opencobra/cobratoolbox), a genome-scale metabolic model of an organism or community that the file does not name. It holds 43 reactions and 33 genes.

1. ACACT1, EC 2.3.1.9
   2 Acetyl-CoA => CoA + Acetoacetyl-CoA  (cytosol)
   Genes: '39.1'

2. HMGCOASi, EC 4.1.3.5
   H2O + Acetoacetyl-CoA + Acetyl-CoA => H+ + CoA + Hydroxymethylglutaryl-CoA  (cytosol)
   Genes: '(3157.1) or (3157.2)'
   Evidence: PMID 1358203
   Note: NCD New assignment: EC-2.3.3.10 EC-4.1.3.5 (created 1961, deleted 2002).  Enzyme Commission Made irreversible to match KEGG data for S. aureus

3. Dimethylallyltranstransferase, EC 2.5.1.1
   Dimethylallyl diphosphate + Isopentenyl diphosphate => diphosphate(3-) + Geranyl diphosphate  (cytosol)
   Genes: '9453.1'
   Evidence: PMID 17477828, 17477829

4. Geranyltranstransferase, EC 2.5.1.10
   Isopentenyl diphosphate + Geranyl diphosphate => diphosphate(3-) + Farnesyl diphosphate  (cytosol)
   Genes: '9453.1'
   Evidence: PMID 17477828, 17477829

5. Farnesyltranstransferase, EC 2.5.1.29
   Isopentenyl diphosphate + Farnesyl diphosphate => diphosphate(3-) + Geranylgeranyl diphosphate  (cytosol)
   Genes: '9453.1'
   Evidence: PMID 17477828, 17477829

6. Hydroxymethylglutaryl CoA reductase (ir), EC 1.1.1.88
   2 H+ + 2 NADPH + Hydroxymethylglutaryl-CoA => 2 NADP+ + CoA + (R)-mevalonate  (endoplasmic reticulum)
   Genes: '3156.1'
   Evidence: PMID 2991281
   Note: NCD ER version - NJ

7. Hydroxymethylglutaryl CoA reductase (ir), EC 1.1.1.88
   2 H+ + Hydroxymethylglutaryl-CoA + 2 NADPH => CoA + (R)-mevalonate + 2 NADP+  (peroxisome)
   Genes: '3156.1'
   Evidence: PMID 11111079
   Note: NCD Peroxisomal version - NJ

8. Mevalonate kinase (atp), EC 2.7.1.36
   ATP(4-) + (R)-mevalonate => H+ + ADP + (R)-5-Phosphomevalonate  (peroxisome)
   Genes: '4598.1'
   Evidence: PMID 11111079
   Note: peroxisomal version NJ

9. Phosphomevalonate kinase, EC 2.7.4.2
   ATP(4-) + (R)-5-Phosphomevalonate => ADP + (R)-5-Diphosphomevalonate  (peroxisome)
   Genes: '10654.1'
   Evidence: PMID 11111079
   Note: peroxisomal version - NJ

10. Diphosphomevalonate decarboxylase, EC 4.1.1.33
   ATP(4-) + (R)-5-Diphosphomevalonate => ADP + CO2 + Isopentenyl diphosphate + phosphate  (peroxisome)
   Genes: '4597.1'
   Evidence: PMID 8188698
   Note: peroxisomal version - NJ

11. Dimethylallyltranstransferase, EC 2.5.1.1
   Dimethylallyl diphosphate + Isopentenyl diphosphate => Geranyl diphosphate + diphosphate(3-)  (peroxisome)
   Genes: '2224.1'
   Evidence: PMID 8188698
   Note: peroxisomal version - NJ

12. Geranyltranstransferase, EC 2.5.1.10
   Isopentenyl diphosphate + Geranyl diphosphate => diphosphate(3-) + Farnesyl diphosphate  (peroxisome)
   Genes: '2224.1'
   Evidence: PMID 8188698
   Note: peroxisomal version - NJ

13. Isopentenyl-diphosphate D-isomerase, EC 5.3.3.2
   Isopentenyl diphosphate <=> Dimethylallyl diphosphate  (peroxisome)
   Genes: '(3422.1) or (91734.1)'
   Evidence: PMID 11111079
   Note: peroxisomal version - NJ

14. Hydroxymethylglutaryl-CoA lyase, EC 4.1.3.4
   Hydroxymethylglutaryl-CoA => Acetyl-CoA + acetoacetate  (peroxisome)
   Genes: '3155.1'
   Evidence: PMID 11111079
   Note: TV NJ added peroxisomal version - see Olivier Biochimica et Biophysica Act 1529 (2000) 89-102

15. Acetyl-CoA:acetyl-CoA C-acetyltransferase, EC 2.3.1.9
   2 Acetyl-CoA => Acetoacetyl-CoA + CoA  (peroxisome)
   Genes: '39.1'
   Evidence: PMID 11108725
   Note: NCD NJ - added peroxisomal version

16. Cytochrome P450 lanosterol 14 alpha demethylase  NADP, EC 1.14.14.1
   3 dioxygen + 2 H+ + 3 NADPH + lanosterol => 4 H2O + 3 NADP+ + formate + 4,4-dimethyl-5alpha-cholesta-8,14,24-trien-3beta-ol  (cytosol)
   Genes: '11283.1'
   Evidence: PMID 10405341

17. Cholesterol monooxygenase, EC 1.14.15.6
   H+ + NADPH + dioxygen + cholesterol <=> H2O + NADP+ + 20-hydroxycholesterol  (mitochondrion)
   Genes: ''
   Evidence: PMID 1525048
   Note: Acting on paired donors with incorporation of molecular oxygen With a reduced iron-sulfur protein as one donor, and incorporation of one atom of oxygen

18. Sterol O-acyltransferase (acyl-Coenzyme A: cholesterol acyltransferase) 1
   R group 1 Coenzyme A + cholesterol => CoA + cholesterol ester  (cytosol)
   Genes: '6646.1'
   Evidence: PMID 15850387, 8407899
   Note: SOAT11 and SOAT12 are templates, customized rxns can be formed particular ester moieties. NJ

19. Sterol O-acyltransferase (acyl-Coenzyme A: cholesterol acyltransferase) 1
   R group 2 Coenzyme A + cholesterol => CoA + cholesterol ester  (cytosol)
   Genes: '6646.1'
   Evidence: PMID 15850387, 8407899
   Note: SOAT11 and SOAT12 are templates, customized rxns can be formed particular ester moieties. NJ

20. Squalene synthase, EC 2.5.1.21
   H+ + NADPH + 2 Farnesyl diphosphate => NADP+ + 2 diphosphate(3-) + squalene  (endoplasmic reticulum)
   Genes: '2222.1'
   Evidence: PMID 1318747
   Note: This is a lumped reaction: Rxn 1: 2 frdp -> 2 ppi + presqualene diphosphate Rxn 2: presqualene diphosphate + NADPH -> squalene + NADP NCD ER version - NJ

21. Squalene epoxidase  endoplasmic reticular  NADP, EC 1.14.99.7
   dioxygen + H+ + NADPH + squalene => H2O + NADP+ + (S)-2,3-epoxysqualene  (endoplasmic reticulum)
   Genes: '6713.1'
   Evidence: PMID 1964954

22. Lanosterol synthase, EC 5.4.99.7
   (S)-2,3-epoxysqualene => lanosterol  (endoplasmic reticulum)
   Genes: '4047.1'
   Evidence: PMID 17925399, 17925400, 18830876, 18830877
   Note: NCD ER version - NJ

23. Cytochrome P450 lanosterol 14-alpha-demethylase, EC 1.14.14.1
   3 dioxygen + 2 H+ + 3 NADPH + lanosterol => 4 H2O + 4,4-dimethyl-5alpha-cholesta-8,14,24-trien-3beta-ol + 3 NADP+ + formate  (endoplasmic reticulum)
   Genes: '1595.1'
   Evidence: PMID 8619637
   Note: NCD ER version NJ

24. C-14 sterol reductase, EC 1.3.1.70
   H+ + 4,4-dimethyl-5alpha-cholesta-8,14,24-trien-3beta-ol + NADPH => 14-demethyllanosterol + NADP+  (endoplasmic reticulum)
   Genes: '7108.1'
   Evidence: PMID 16784888
   Note: NCD ER version NJ

25. C-4 sterol methyl oxidase (4,4-dimethylzymosterol), EC 1.-.-.-
   3 dioxygen + 3 H+ + 3 NADPH + 14-demethyllanosterol => 4 H2O + 3 NADP+ + 4-Methylzymosterol intermediate 1  (endoplasmic reticulum)
   Genes: '6307.1'
   Note: EC 1.-.-.- NCD ER version NJ

26. C-3 sterol dehydrogenase (4-methylzymosterol)
   NADP+ + 4-Methylzymosterol intermediate 1 => H+ + NADPH + 4-Methylzymosterol intermediate 2 + CO2  (endoplasmic reticulum)
   Genes: '50814.1'
   Evidence: PMID 10710235, 14506130
   Note: NCD ER version NJ

27. C-4 methyl sterol oxidase
   dioxygen + NADP+ + 4-Methylzymosterol intermediate 2 => H+ + NADPH + CO2 + zymosterol intermediate 2  (endoplasmic reticulum)
   Genes: '50814.1'
   Note: double check rxn specifics - see lit ref: Marijanovic,  Molecular Endocrinology 2003 17:1715-1725 ER version NJ

28. C-3 sterol keto reductase (zymosterol)
   H+ + NADPH + zymosterol intermediate 2 => NADP+ + zymosterol  (endoplasmic reticulum)
   Genes: '3295.1'
   Evidence: PMID 12829805

29. 24-dehydrocholesterol reductase [Precursor]
   zymosterol + FADH2 => FAD + 5alpha-cholest-8-en-3beta-ol  (endoplasmic reticulum)
   Genes: '1718.1'
   Evidence: PMID 17984220, 19520779, 19520780
   Note: lanosterol -> cholesterol pathway FAD known to be cofactor, other details missing NJ

30. 3-beta-hydroxysteroid-delta(8),delta(7)-isomerase, EC 5.3.3.5
   5alpha-cholest-8-en-3beta-ol => 5alpha-cholest-7-en-3beta-ol  (endoplasmic reticulum)
   Genes: '10682.1'
   Evidence: PMID 10391219
   Note: involved in lanosterol -> cholesterol pathway NJ

31. Lathosterol oxidase, EC 1.3.3.2
   dioxygen + H+ + NADPH + 5alpha-cholest-7-en-3beta-ol => cholesta-5,7-dien-3beta-ol + 2 H2O + NADP+  (endoplasmic reticulum)
   Genes: '6309.1'
   Evidence: PMID 10344195
   Note: lanosterol -> cholesterol pathway NJ

32. 7-dehydrocholesterol reductase, EC 1.3.1.21
   cholesta-5,7-dien-3beta-ol + H+ + NADPH => NADP+ + cholesterol  (endoplasmic reticulum)
   Genes: '1717.1'
   Evidence: PMID 15670717
   Note: lanosterol -> cholesterol pathway see paper refs Moebius et al PNAS 95:1899-1902 - check/re-check lit for more specific details (NADPH known to be cofactor - also NADH?, possibly rev?) NJ

33. Sterol O-acyltransferase (acyl-Coenzyme A: cholesterol acyltransferase) 1
   cholesterol + R group 1 Coenzyme A => CoA + cholesterol ester  (endoplasmic reticulum)
   Genes: '6646.1'
   Evidence: PMID 15850387, 8407899
   Note: SOAT11 and SOAT12 are templates, customized rxns can be formed particular ester moieties. NJ

34. Sterol O-acyltransferase (acyl-Coenzyme A: cholesterol acyltransferase) 1
   cholesterol + R group 2 Coenzyme A => CoA + cholesterol ester  (endoplasmic reticulum)
   Genes: '6646.1'
   Evidence: PMID 15850387, 8407899
   Note: SOAT11 and SOAT12 are templates, customized rxns can be formed particular ester moieties. NJ

35. 3-beta-hydroxysteroid-delta(8),delta(7)-isomerase, EC 5.3.3.5
   zymosterol => 5alpha-cholesta-7,24-dien-3beta-ol  (endoplasmic reticulum)
   Genes: '10682.1'
   Evidence: PMID 10391219
   Note: involved in lanosterol -> cholesterol pathway NJ

36. 24-dehydrocholesterol reductase [Precursor]
   FADH2 + 5alpha-cholesta-7,24-dien-3beta-ol => FAD + 5alpha-cholest-7-en-3beta-ol  (endoplasmic reticulum)
   Genes: '1718.1'
   Evidence: PMID 17984220, 19520779, 19520780
   Note: lanosterol -> cholesterol pathway FAD known to be cofactor, other details missing NJ

37. Lathosterol oxidase, EC 1.3.3.2
   dioxygen + H+ + NADPH + 5alpha-cholesta-7,24-dien-3beta-ol => 2 H2O + NADP+ + 7-dehydrodesmosterol  (endoplasmic reticulum)
   Genes: '6309.1'
   Evidence: PMID 10344195
   Note: lanosterol -> cholesterol pathway NJ

38. 7-dehydrocholesterol reductase, EC 1.3.1.21
   H+ + NADPH + 7-dehydrodesmosterol => NADP+ + desmosterol  (endoplasmic reticulum)
   Genes: '1717.1'
   Evidence: PMID 9465114
   Note: lanosterol -> cholesterol pathway see paper refs Moebius et al PNAS 95:1899-1902 - check/re-check lit for more specific details (NADPH known to be cofactor - also NADH?, possibly rev?) NJ

39. 24-dehydrocholesterol reductase [Precursor]
   FADH2 + desmosterol => cholesterol + FAD  (endoplasmic reticulum)
   Genes: '1718.1'
   Evidence: PMID 17984220, 19520779, 19520780
   Note: lanosterol -> cholesterol pathway FAD known to be cofactor, other details missing NJ

40. C-4 methyl sterol oxidase
   dioxygen + 4-Methylzymosterol intermediate 2 + NAD+ => H+ + CO2 + NADH + zymosterol intermediate 2  (endoplasmic reticulum)
   Genes: '(6307.1) or (50814.1)'
   Note: double check rxn specifics - see lit ref: Marijanovic,  Molecular Endocrinology 2003 17:1715-1725 ER version NJ

41. C-3 sterol dehydrogenase (4-methylzymosterol), EC 5.3.3.1
   4-Methylzymosterol intermediate 1 + NAD+ => H+ + 4-Methylzymosterol intermediate 2 + CO2 + NADH  (endoplasmic reticulum)
   Genes: '50814.1'
   Evidence: PMID 12829805
   Note: NCD ER version NJ

42. HMGCOASim, EC 4.1.3.5
   H2O + Acetyl-CoA + Acetoacetyl-CoA => H+ + CoA + Hydroxymethylglutaryl-CoA  (mitochondrion)
   Genes: '3158.1'
   Evidence: PMID 7893153
   Note: NCD New assignment: EC-2.3.3.10 EC-4.1.3.5 (created 1961, deleted 2002).  Enzyme Commission mitochondrial enzyme NJ Made irreversible to match KEGG data for S. aureus

43. Hydroxymethylglutaryl-CoA lyase, EC 4.1.3.4
   Hydroxymethylglutaryl-CoA => Acetyl-CoA + acetoacetate  (mitochondrion)
   Genes: '(3155.1) or (54511.1)'
   Evidence: PMID 11129331

Genes: '39.1', '7108.1', '50814.1', '3295.1', '6307.1', ', 6307.1, 50814.1, '1718.1', '1717.1', '9453.1', '2224.1', '4597.1', '10682.1', '3156.1', 3157.1, 3157.2, '3158.1', 3155.1, 54511.1, '3155.1', 3422.1, 91734.1, '11283.1', '1595.1', '4047.1', '6309.1', '4598.1', '', '10654.1', '6646.1', '6713.1', '2222.1'